Arginine and proline metabolism in an organism or community that the file does not name
Subsystem of Leaf272 (apachecolab/GEM-Generation-Pipeline), a genome-scale metabolic model of an organism or community that the file does not name. It holds 12 reactions and 7 genes.

reaction | equation | compartment | EC | gene rule | PMID
ADMDC: Adenosylmethionine decarboxylase | S-Adenosyl-L-methionine + H+ => S-Adenosylmethioninamine + CO_2 | cytosol | 4.1.1.50 | - | -
MTAP: 5  methylthioadenosine phosphorylase | 5-Methylthioadenosine + Phosphate => 5-Methylthio-5-deoxy-D-ribose 1-phosphate + Adenine | cytosol | 2.4.2.28 | WP_056556664.1 | -
MTRI: 5-methylthioribose-1-phosphate isomerase | 5-Methylthio-5-deoxy-D-ribose 1-phosphate <=> 5-Methylthio-5-deoxy-D-ribulose 1-phosphate | cytosol | 5.3.1.23 | - | -
PHCD: L-1-pyrroline-3-hydroxy-5-carboxylate dehydrogenase | L 1 Pyrroline 3 hydroxy 5 carboxylate + 2 H_2O + NAD+ => L erythro 4 Hydroxyglutamate + H+ + NADH | cytosol | 1.2.1.88, 1.5.1.12 | WP_056577248.1 | -
4HGLSD | L 4 Hydroxyglutamate semialdehyde + H_2O + NAD+ <=> L erythro 4 Hydroxyglutamate + 2 H+ + NADH | cytosol | 1.2.1.88 | WP_056577248.1 | -
PHCHGS | L 1 Pyrroline 3 hydroxy 5 carboxylate + H_2O + H+ <=> L 4 Hydroxyglutamate semialdehyde | cytosol | - | - | -
PTRCAT1: Putrescine acetyltransferase | Acetyl-CoA + Putrescine => N Acetylputrescine + CoA + H+ | cytosol | 2.3.1.57 | WP_055964634.1 | -
APRTO2: N acetylputrescine oxygen oxireductase  deaminating | N Acetylputrescine + H_2O + O_2 => Hydrogen peroxide + N4 Acetylaminobutanal + Ammonium | cytosol | 1.4.3.4 | WP_056573933.1 | -
NABTNO: N4 AcetylaminobutanalNAD oxidoreductase | H_2O + N4 Acetylaminobutanal + NAD+ => 4 Acetamidobutanoate + 2 H+ + NADH | cytosol | 1.2.1.3 | WP_055964450.1 or WP_200914404.1 | -
P5CR: Pyrroline-5-carboxylate reductase | 1-Pyrroline-5-carboxylate + 2 H+ + NADPH => NADP+ + L-Proline | cytosol | 1.5.1.2 | WP_056556019.1 | -
PROD2: Proline dehydrogenase | FAD + L-Proline => 1-Pyrroline-5-carboxylate + FADH2 + H+ | cytosol | 1.5.-.-, 1.5.99.8 | WP_056577248.1 | -
P5CRx: Pyrroline-5-carboxylate reductase(nadh) | 1-Pyrroline-5-carboxylate + 2 H+ + NADH => NAD+ + L-Proline | cytosol | 1.5.1.2, 1.5.99.8 | WP_056556019.1 | -

Genes: WP_056577248.1, WP_056573933.1, WP_056556664.1, WP_055964450.1, WP_200914404.1, WP_056556019.1, WP_055964634.1